P1_D10 (Mvgnu/glyclact): Alternate Carbon Metabolism (part 1 of 2)
Organism: an organism or community that the file does not name
211 reactions and 230 genes.
The model file names no subsystems; reactions are grouped by the subsystem or pathway that their identifiers have in BiGG, VMH, KEGG or MetaCyc, so a group may be only a fragment of its pathway.

- (S)-Propane-1,2-diol [extracellular space] <-> (S)-Propane-1,2-diol [cytosol]. S-Propane-1,2-diol facilitated transport, encoded by AAFPMBHG_01789. MetaNetX MNXR94684.
- H+ + L-Lactaldehyde + Nicotinamide adenine dinucleotide - reduced <-> (S)-Propane-1,2-diol + Nicotinamide adenine dinucleotide in the cytosol. Lacaldehyde reductase (S-propane-1,2-diol forming) (EC 1.1.1.77), encoded by AAFPMBHG_02489 or AAFPMBHG_02755. Rhea 15933, 15934; KEGG R02258; MetaNetX MNXR95714.
- (S)-Propane-1,2-diol -> H2O + Propanal in the cytosol. Propanediol dehydratase (EC 4.2.1.28), encoded by (AAFPMBHG_01792 and AAFPMBHG_01793 and AAFPMBHG_01794) or (AAFPMBHG_01792 and AAFPMBHG_01793 and AAFPMBHG_01794 and AAFPMBHG_01795 and AAFPMBHG_01796). MetaNetX MNXR103104.
- H2O + Nicotinamide adenine dinucleotide phosphate + Propanal -> 2 H+ + Nicotinamide adenine dinucleotide phosphate - reduced + Propionate (n-C3:0) in the cytosol. Aldehyde dehydrogenase (propanal, NADP), encoded by AAFPMBHG_01405 or AAFPMBHG_01482 or AAFPMBHG_01879. MetaNetX MNXR95754.
- ATP + Coenzyme A + Propionate (n-C3:0) -> ADP + Phosphate + Propanoyl-CoA in the cytosol. Acetate-CoA ligase (ADP-forming) (EC 6.2.1.13), encoded by AAFPMBHG_03024 or AAFPMBHG_03465. MetaNetX MNXR95221.
- H2O + Oxaloacetate + Propanoyl-CoA -> 2-Methylcitrate + Coenzyme A + H+ in the cytosol. 2-methylcitrate synthase (EC 2.3.3.5), encoded by AAFPMBHG_04949. Rhea 23780, 23781; KEGG R00931; MetaNetX MNXR101417.
- 2-Methylcitrate -> Cis-2-Methylaconitate + H2O in the cytosol. 2-methylcitrate dehydratase (EC 4.2.1.79), encoded by AAFPMBHG_03025. Rhea 17725, 17726; KEGG R04424; MetaNetX MNXR101413.
- Cis-2-Methylaconitate + H2O <-> Methylisocitrate in the cytosol. 2-methylisocitrate dehydratase (EC 4.2.1.99), encoded by AAFPMBHG_03953. Rhea 17941, 17942; KEGG R04425; MetaNetX MNXR101580.
- Methylisocitrate <-> Pyruvate + Succinate in the cytosol. Methylisocitrate lyase (EC 4.1.3.30), encoded by AAFPMBHG_03355. Rhea 16809, 16810; KEGG R00409; MetaNetX MNXR101415.
- 2-dehydro-3-deoxy-D-arabinonate <-> Glycolaldehyde + Pyruvate in the cytosol. 2-dehydro-3-deoxy-D-arabinonate Aldolase, encoded by AAFPMBHG_01268 or AAFPMBHG_03983.
- 2-Dehydro-3-deoxy-D-galactonate 6-phosphate <-> Glyceraldehyde 3-phosphate + Pyruvate in the cytosol. 2-dehydro-3-deoxy-6-phosphogalactonate aldolase (EC 4.1.2.21, 4.1.2.55), encoded by AAFPMBHG_02758. Rhea 24464, 24465; KEGG R01064; MetaNetX MNXR97220.
- D-Tagatose 1,6-biphosphate <-> Dihydroxyacetone phosphate + Glyceraldehyde 3-phosphate in the cytosol. Tagatose-bisphosphate aldolase (EC 4.1.2.40), encoded by AAFPMBHG_02143 or AAFPMBHG_02412 or (AAFPMBHG_04510 and AAFPMBHG_04511). Rhea 22948, 22949; KEGG R01069; MetaNetX MNXR104798.
- Dihydroxyacetone phosphate + H2O -> Dihydroxyacetone + Phosphate in the cytosol. Alkaline phosphatase (EC 3.1.3.1, 3.1.3.2), encoded by AAFPMBHG_02763 or AAFPMBHG_04021. Rhea 51728, 51729; KEGG R01010; MetaNetX MNXR95764.
- Dihydroxyacetone + Phosphoenolpyruvate -> Dihydroxyacetone phosphate + Pyruvate in the cytosol. Dihydroxyacetone phosphotransferase (EC 2.7.1.121), encoded by AAFPMBHG_04586 or (AAFPMBHG_02049 and AAFPMBHG_02780 and AAFPMBHG_02781 and AAFPMBHG_03140). Rhea 18381, 18382; KEGG R01012; MetaNetX MNXR97364.
- L-Fuculose 1-phosphate <-> Dihydroxyacetone phosphate + L-Lactaldehyde in the cytosol. L-fuculose 1-phosphate aldolase (EC 4.1.2.17), encoded by AAFPMBHG_01508 or AAFPMBHG_02488. Rhea 12933, 12934; KEGG R02262; MetaNetX MNXR99470.
- Glycerol 3-phosphate + Nicotinamide adenine dinucleotide phosphate <-> Dihydroxyacetone phosphate + H+ + Nicotinamide adenine dinucleotide phosphate - reduced in the cytosol. Glycerol-3-phosphate dehydrogenase (NADP) (EC 1.1.1.94), encoded by AAFPMBHG_02244. Rhea 11096, 11097; KEGG R00844; MetaNetX MNXR99877.
- L-Rhamnulose 1-phosphate <-> Dihydroxyacetone phosphate + L-Lactaldehyde in the cytosol. Rhamnulose-1-phosphate aldolase (EC 4.1.2.19), encoded by AAFPMBHG_02652. Rhea 19689, 19690; KEGG R02263; MetaNetX MNXR104043.
- H2O + L-Lactaldehyde + Nicotinamide adenine dinucleotide -> 2 H+ + L-Lactate + Nicotinamide adenine dinucleotide - reduced in the cytosol. Lactaldehyde dehydrogenase (EC 1.2.1.22), encoded by AAFPMBHG_01724. Rhea 14277, 14278; KEGG R01446; MetaNetX MNXR101018.
- Propanoyl-CoA + Succinate -> Propionate (n-C3:0) + Succinyl-CoA in the cytosol. Propanoyl-CoA: succinate CoA-transferase (EC 2.8.3.1), encoded by AAFPMBHG_03788. MetaNetX MNXR103103.
- ADP + Propanoyl phosphate <-> ATP + Propionate (n-C3:0) in the cytosol. Propionate kinase (EC 2.7.2.15), encoded by AAFPMBHG_00818 or AAFPMBHG_01550 or AAFPMBHG_02850. MetaNetX MNXR95897.
- Succinyl-CoA -> (S)-Methylmalonyl-CoA in the cytosol. Methylmalonyl-CoA mutase, encoded by AAFPMBHG_03468. MetaNetX MNXR101660.
- H+ + (S)-Methylmalonyl-CoA -> CO2 + Propanoyl-CoA in the cytosol. Methylmalonyl-CoA decarboxylase (EC 4.1.1.41, 4.1.1.9), encoded by AAFPMBHG_03470. Rhea 21396, 21397; KEGG R00923; MetaNetX MNXR101656.
- Phosphate + Propanoyl-CoA -> Coenzyme A + Propanoyl phosphate in the cytosol. Phosphate acetyltransferase (EC 2.3.1.222, 2.3.1.8), encoded by AAFPMBHG_01799 or AAFPMBHG_02849. Rhea 28046, 28047; KEGG R00921; MetaNetX MNXR102416.
- (R)-Methylmalonyl-CoA <-> (S)-Methylmalonyl-CoA in the cytosol. Methylmalonyl-CoA epimerase (EC 5.1.99.1), no gene assigned. Rhea 20553, 20554; KEGG R02765; MetaNetX MNXR101657.
- Succinyl-CoA -> (R)-Methylmalonyl-CoA in the cytosol. Methylmalonyl-CoA mutase (EC 5.4.99.2), encoded by AAFPMBHG_03468. Rhea 22888, 22889; KEGG R00833; MetaNetX MNXR101661.
- 3-Hydroxypropanal + H+ + Nicotinamide adenine dinucleotide phosphate - reduced <-> 1,3-Propanediol + Nicotinamide adenine dinucleotide phosphate in the cytosol. 1,3-propanediol dehydrogenase, encoded by AAFPMBHG_01879.
- 2-Dehydro-D-gluconate + H+ + Nicotinamide adenine dinucleotide - reduced -> D-Gluconate + Nicotinamide adenine dinucleotide in the cytosol. 2-dehydro-D-gluconate reductase (NADH), encoded by AAFPMBHG_02101. Rhea 27910, 27911; MetaNetX MNXR94783.
- D-Gluconate + Nicotinamide adenine dinucleotide <-> 5-Dehydro-D-gluconate + H+ + Nicotinamide adenine dinucleotide - reduced in the cytosol. 5-keto-D-gluconate 5-reductase, encoded by AAFPMBHG_01402 or AAFPMBHG_01935.
- 5-Dehydro-D-gluconate + H+ + Nicotinamide adenine dinucleotide phosphate - reduced -> D-Gluconate + Nicotinamide adenine dinucleotide phosphate in the cytosol. 5-dehydro-D-gluconate reductase (EC 1.1.1.69), encoded by AAFPMBHG_01402 or AAFPMBHG_01843. Rhea 23936, 23937; KEGG R01740; MetaNetX MNXR95065.
- ATP + D-Gluconate -> 6-Phospho-D-gluconate + ADP + H+ in the cytosol. Gluconokinase (EC 2.7.1.12), encoded by AAFPMBHG_01404 or AAFPMBHG_04809. Rhea 19433, 19434; KEGG R01737; MetaNetX MNXR100390.
- 6-Phospho-D-gluconate + H2O -> D-Gluconate + Phosphate in the cytosol. Phosphogluconate phosphatase, encoded by AAFPMBHG_01467 or AAFPMBHG_04021.
- 5-Dehydro-D-gluconate + H+ + Nicotinamide adenine dinucleotide - reduced <-> L-Idonate + Nicotinamide adenine dinucleotide in the cytosol. L-idonate 5-dehydrogenase (EC 1.1.1.264, 1.1.1.366), encoded by AAFPMBHG_01403. Rhea 21172, 21173; KEGG R05683; MetaNetX MNXR100801.
- 5-Dehydro-D-gluconate + H+ + Nicotinamide adenine dinucleotide phosphate - reduced -> L-Idonate + Nicotinamide adenine dinucleotide phosphate in the cytosol. L-indonate 5-dehydrogenase (NADP) (EC 1.1.1.264), encoded by AAFPMBHG_01403. Rhea 21176, 21177; KEGG R05684; MetaNetX MNXR100802.
- 2-Dehydro-D-gluconate + H+ + Nicotinamide adenine dinucleotide phosphate - reduced -> D-Gluconate + Nicotinamide adenine dinucleotide phosphate in the cytosol. 2-dehydro-D-gluconate reductase (NADPH) (EC 1.1.1.215), encoded by AAFPMBHG_02101. Rhea 16653, 16654; KEGG R01739; MetaNetX MNXR94784.
- 2-Hydroxyhepta-2-4-dienedioate + H2O -> 2,4-Dihydroxyhept-2-enedioate in the cytosol. 2hh24dd hydratase, no gene assigned. MetaNetX MNXR137939.
- 2,4-Dihydroxyhept-2-enedioate -> Pyruvate + Succinic semialdehyde in the cytosol. 2,4-dihydroxyhept-2-ene-1,7-dioic acid aldolase (EC 4.1.2.52), encoded by AAFPMBHG_03279. KEGG R01647; MetaNetX MNXR138233.
- 3-hydroxycinnamic acid + H+ + Nicotinamide adenine dinucleotide - reduced + O2 -> 2,3-dihydroxicinnamic acid + H2O + Nicotinamide adenine dinucleotide in the cytosol. 3-hydroxycinnamate hydroxylase (EC 1.14.13.127), encoded by AAFPMBHG_02319. Rhea 27846, 27847; KEGG R06787; MetaNetX MNXR94893.
- 2,3-dihydroxicinnamic acid + O2 -> H+ + 2-hydroxy-6-ketononatrienedioate in the cytosol. 2,3-dihydroxycinnamate 1,2-dioxygenase (EC 1.13.11.16), encoded by AAFPMBHG_02318. KEGG R06788; MetaNetX MNXR97379.
- H2O + 2-hydroxy-6-ketononatrienedioate -> Fumarate + H+ + 2-Oxopent-4-enoate in the cytosol. 2-hydroxy-6-ketononotrienedioate hydrolase (EC 3.7.1.14), encoded by AAFPMBHG_02317. MetaNetX MNXR138519.
- H2O + 2-Oxopent-4-enoate -> 4-Hydroxy-2-oxopentanoate in the cytosol. 2-oxopent-4-enoate hydratase (EC 4.2.1.80), encoded by AAFPMBHG_02316. Rhea 22580, 22581; MetaNetX MNXR126136.
- 4-Hydroxy-2-oxopentanoate -> Acetaldehyde + Pyruvate in the cytosol. 4-hydroxy-2-oxopentanoate aldolase (EC 4.1.2.n4, 4.1.3.39), encoded by AAFPMBHG_03518. KEGG R00750; MetaNetX MNXR100679.
- Acetaldehyde + H2O + Nicotinamide adenine dinucleotide -> Acetate + 2 H+ + Nicotinamide adenine dinucleotide - reduced in the cytosol. Aldehyde dehydrogenase (acetaldehyde, NAD) (EC 1.2.1.3, 1.2.1.5), encoded by AAFPMBHG_03970. Rhea 25294, 25295; KEGG R00710; MetaNetX MNXR95749.
- Acetaldehyde + H2O + Nicotinamide adenine dinucleotide phosphate -> Acetate + 2 H+ + Nicotinamide adenine dinucleotide phosphate - reduced in the cytosol. Aldehyde dehydrogenase (acetaldehyde, NADP) (EC 1.2.1.-, 1.2.1.4, 1.2.1.5), encoded by AAFPMBHG_01405 or AAFPMBHG_01482 or AAFPMBHG_01660 or AAFPMBHG_01879. Rhea 25298, 25299; KEGG R00711; MetaNetX MNXR95750.
- 3-(3-hydroxy-phenyl)propionate + H+ + Nicotinamide adenine dinucleotide - reduced + O2 -> 3-(2,3-Dihydroxyphenyl)propanoate + H2O + Nicotinamide adenine dinucleotide in the cytosol. 3-(3-hydroxy-phenyl)propionate hydroxylase (EC 1.14.13.127), encoded by AAFPMBHG_02319. Rhea 24785, 24786; KEGG R06786; MetaNetX MNXR94903.
- 3-(2,3-Dihydroxyphenyl)propanoate + O2 -> H+ + 2-Hydroxy-6-oxonona-2,4-diene-1,9-dioate in the cytosol. 2,3-dihydroxypheylpropionate 1,2-dioxygenase (EC 1.13.11.16), encoded by AAFPMBHG_02318. Rhea 23840, 23841; KEGG R04376; MetaNetX MNXR100695.
- H2O + 2-Hydroxy-6-oxonona-2,4-diene-1,9-dioate -> H+ + 2-Oxopent-4-enoate + Succinate in the cytosol. 2-hydroxy-6-ketonona-2,4-dienedioic acid hydrolase (EC 3.7.1.14), encoded by AAFPMBHG_02317. MetaNetX MNXR138518.
- 1,4-alpha-D-glucan -> Maltohexaose in the cytosol. Alpha-amylase, encoded by AAFPMBHG_04194. MetaNetX MNXR95153.
- Maltose + Maltohexaose -> D-Glucose + Maltoheptaose in the cytosol. Amylomaltase (maltohexaose) (EC 2.4.1.25), encoded by AAFPMBHG_03604. MetaNetX MNXR95803.
- D-Glucose <-> D-Fructose in the cytosol. Xylose isomerase (EC 5.3.1.5), encoded by AAFPMBHG_01472. Rhea 28546, 28547; KEGG R00307; MetaNetX MNXR105254.
- ATP + D-Fructose -> ADP + D-Fructose 6-phosphate + H+ in the cytosol. Hexokinase (D-fructose:ATP) (EC 2.7.1.1, 2.7.1.4), encoded by AAFPMBHG_02144 or AAFPMBHG_02943 or AAFPMBHG_03134 or AAFPMBHG_03581. KEGG R00867; MetaNetX MNXR100614.
- D-Fructose 6-phosphate + H2O -> D-Fructose + Phosphate in the cytosol. D-fructose 6-phosphate phosphatase, encoded by AAFPMBHG_01413 or AAFPMBHG_02740 or AAFPMBHG_03302 or AAFPMBHG_03482 or AAFPMBHG_04021. MetaNetX MNXR99077.
- D-Mannitol 1-phosphate + Nicotinamide adenine dinucleotide <-> D-Fructose 6-phosphate + H+ + Nicotinamide adenine dinucleotide - reduced in the cytosol. Mannitol-1-phosphate 5-dehydrogenase (EC 1.1.1.17), encoded by AAFPMBHG_01756 or AAFPMBHG_04315. Rhea 19661, 19662; KEGG R02703; MetaNetX MNXR101311.
- D-Mannose 6-phosphate <-> D-Fructose 6-phosphate in the cytosol. Mannose-6-phosphate isomerase (EC 5.3.1.8), encoded by AAFPMBHG_01205 or AAFPMBHG_03854. KEGG R01819; MetaNetX MNXR101382.
- Nicotinamide adenine dinucleotide + D-Sorbitol 6-phosphate <-> D-Fructose 6-phosphate + H+ + Nicotinamide adenine dinucleotide - reduced in the cytosol. Sorbitol-6-phosphate dehydrogenase (EC 1.1.1.140), encoded by AAFPMBHG_03400. Rhea 19837, 19838; KEGG R05607; MetaNetX MNXR104285.
- H2O + Maltoheptaose -> D-Glucose + Maltohexaose in the cytosol. Maltodextrin glucosidase (maltoheptaose) (EC 3.2.1.20), encoded by AAFPMBHG_02642 or AAFPMBHG_03070. MetaNetX MNXR101623.
- H2O + Maltohexaose -> D-Glucose + Maltopentaose in the cytosol. Maltodextrin glucosidase (maltohexaose) (EC 3.2.1.20), encoded by AAFPMBHG_02642 or AAFPMBHG_03070. MetaNetX MNXR101622.
- Maltose + Maltopentaose -> D-Glucose + Maltohexaose in the cytosol. Amylomaltase (maltopentaose) (EC 2.4.1.25), encoded by AAFPMBHG_03604. MetaNetX MNXR95802.
- Maltohexaose + Phosphate <-> D-Glucose 1-phosphate + Maltopentaose in the cytosol. Maltodextrin phosphorylase (maltohexaose) (EC 2.4.1.1), encoded by AAFPMBHG_03577. Rhea 29683, 29684; MetaNetX MNXR101633.
- Maltopentaose + Phosphate <-> D-Glucose 1-phosphate + Maltotetraose in the cytosol. Maltodextrin phosphorylase (maltopentaose) (EC 2.4.1.1), encoded by AAFPMBHG_03577. Rhea 29647, 29648; MetaNetX MNXR101632.
- Maltoheptaose + Phosphate <-> D-Glucose 1-phosphate + Maltohexaose in the cytosol. Maltodextrin phosphorylase (maltoheptaose) (EC 2.4.1.1), encoded by AAFPMBHG_03577. MetaNetX MNXR101634.
- D-Glucose 1-phosphate <-> D-Glucose 6-phosphate in the cytosol. Phosphoglucomutase (EC 5.4.2.2, 5.4.2.5, 5.4.2.8), encoded by AAFPMBHG_00801 or AAFPMBHG_03270 or AAFPMBHG_03545 or AAFPMBHG_04021. KEGG R08639; MetaNetX MNXR102548.
- Fructoselysine Phosphate + H2O <-> D-Glucose 6-phosphate + L-Lysine in the cytosol. Fructoselysine phosphate deglycase, no gene assigned. MetaNetX MNXR99653.
- D-Glucose 6-phosphate + UDPglucose -> H+ + Alpha,alpha'-Trehalose 6-phosphate + UDP in the cytosol. Alpha,alpha-trehalose-phosphate synthase (UDP-forming) (EC 2.4.1.15), encoded by AAFPMBHG_03374. Rhea 18889, 18890; KEGG R00836, R06043; MetaNetX MNXR143415.
- H2O + Alpha,alpha'-Trehalose 6-phosphate -> D-Glucose 6-phosphate + D-Glucose in the cytosol. Trehalose-6-phosphate hydrolase (EC 3.2.1.122, 3.2.1.93), encoded by AAFPMBHG_01385 or AAFPMBHG_03070. Rhea 23008, 23009; KEGG R00837, R06113; MetaNetX MNXR104925.
- H2O + Alpha,alpha'-Trehalose 6-phosphate -> Phosphate + Trehalose in the cytosol. Trehalose-phosphatase (EC 3.1.3.12), encoded by AAFPMBHG_03373. Rhea 23420, 23421; KEGG R02778, R06228; MetaNetX MNXR104926.
- Trehalose <-> Maltose in the cytosol. Maltose trehalose isomerase (EC 5.4.99.16), encoded by AAFPMBHG_04011. Rhea 15145, 15146; KEGG R01557, R06218; MetaNetX MNXR101757.
- Maltose + Maltotriose -> D-Glucose + Maltotetraose in the cytosol. Amylomaltase (maltotriose) (EC 2.4.1.25), encoded by AAFPMBHG_03604. MetaNetX MNXR95800.
- Maltose + Maltotetraose -> D-Glucose + Maltopentaose in the cytosol. Amylomaltase (maltotetraose) (EC 2.4.1.25), encoded by AAFPMBHG_03604. MetaNetX MNXR95801.
- H2O + Maltopentaose -> D-Glucose + Maltotetraose in the cytosol. Maltodextrin glucosidase (maltopentaose) (EC 3.2.1.20, 3.2.1.74), encoded by AAFPMBHG_02642 or AAFPMBHG_03070. MetaNetX MNXR101621.
- H2O + Maltotetraose -> D-Glucose + Maltotriose in the cytosol. Maltodextrin glucosidase (maltotetraose), encoded by AAFPMBHG_02642 or AAFPMBHG_03070. MetaNetX MNXR101620.
- H2O + Maltotriose -> D-Glucose + Maltose in the cytosol. Maltodextrin glucosidase (maltotriose) (EC 3.2.1.20), encoded by AAFPMBHG_02642 or AAFPMBHG_03070. MetaNetX MNXR101619.
- H2O + Trehalose -> 2 D-Glucose in the cytosol. Alpha,alpha-trehalase (EC 3.2.1.28), encoded by AAFPMBHG_03924. Rhea 20868, 20869; KEGG R00010, R06103; MetaNetX MNXR95163.
- Phosphate + Trehalose -> D-Glucose 1-phosphate + D-Glucose in the cytosol. TREP, encoded by AAFPMBHG_00802.
- Alpha-D-Galactose 1-phosphate + UDPglucose <-> D-Glucose 1-phosphate + UDPgalactose in the cytosol. UDPglucose--hexose-1-phosphate uridylyltransferase (EC 2.7.7.12), encoded by AAFPMBHG_00705. Rhea 13989, 13990; KEGG R00955; MetaNetX MNXR143436.
- UDPglucose <-> UDPgalactose in the cytosol. UDPglucose 4-epimerase (EC 5.1.3.2), encoded by AAFPMBHG_00706 or AAFPMBHG_03081 or AAFPMBHG_04079. Rhea 22168, 22169; KEGG R00291; MetaNetX MNXR143428.
- 1,4-alpha-D-glucan -> Maltohexaose in the periplasm. Alpha-amylase (periplasm), encoded by AAFPMBHG_01475. MetaNetX MNXR95153.
- Arbutin 6-phosphate + H2O -> D-Glucose 6-phosphate + Hydroquinone in the cytosol. Arbutin 6-phosphate glucohydrolase (EC 3.2.1.86), encoded by AAFPMBHG_02389 or AAFPMBHG_02868 or AAFPMBHG_04596 or AAFPMBHG_04688. MetaNetX MNXR95165.
- N-acetylmuramate 6-phosphate + H2O -> N-Acetyl-D-glucosamine 6-phosphate + D-Lactate in the cytosol. N-acetylmuramate 6-phosphate hydrolase (EC 4.2.1.126), encoded by AAFPMBHG_03364. Rhea 26410, 26411; KEGG R08555; MetaNetX MNXR95273.
- N-Acetyl-D-glucosamine 6-phosphate + H2O -> Acetate + D-Glucosamine 6-phosphate in the cytosol. N-acetylglucosamine-6-phosphate deacetylase (EC 3.5.1.25), encoded by AAFPMBHG_02257 or AAFPMBHG_04707. Rhea 22936, 22937; KEGG R02059; MetaNetX MNXR95528.
- D-Glucosamine 6-phosphate + H2O -> D-Fructose 6-phosphate + Ammonium in the cytosol. Glucosamine-6-phosphate deaminase (EC 3.5.99.6), encoded by AAFPMBHG_02388 or AAFPMBHG_04706. KEGG R00765; MetaNetX MNXR99905.
- N-Acetyl-D-mannosamine 6-phosphate <-> N-Acetyl-D-glucosamine 6-phosphate in the cytosol. N-acetylmannosamine 6-phosphate epimerase (EC 5.1.3.9), encoded by AAFPMBHG_00528. Rhea 25257, 25258; KEGG R02087; MetaNetX MNXR95804.
- N-Acetylneuraminate -> N-Acetyl-D-mannosamine + Pyruvate in the cytosol. N-Acetylneuraminate lyase (EC 4.1.3.3), encoded by AAFPMBHG_00530. Rhea 23296, 23297; KEGG R01811; MetaNetX MNXR95296.
- N-Acetyl-D-mannosamine + ATP -> N-Acetyl-D-mannosamine 6-phosphate + ADP + H+ in the cytosol. N-acetyl-D-mannosamine kinase (EC 2.7.1.60), encoded by AAFPMBHG_00527 or AAFPMBHG_02511. Rhea 25253, 25254; KEGG R02705; MetaNetX MNXR95805.
- Adenosine + H2O -> Adenine + D-Ribose in the cytosol. Adenosine hydrolase (EC 3.2.2.1, 3.2.2.7, 3.2.2.8), encoded by AAFPMBHG_01212. Rhea 18669, 18670; KEGG R01245; MetaNetX MNXR95459.
- ATP + D-Ribose -> ADP + H+ + Alpha-D-Ribose 5-phosphate in the cytosol. Ribokinase (EC 2.7.1.15), encoded by AAFPMBHG_00539 or AAFPMBHG_03098 or AAFPMBHG_03131 or AAFPMBHG_03262. MetaNetX MNXR103431.
- Alpha-D-Ribose 1-phosphate <-> Alpha-D-Ribose 5-phosphate in the cytosol. Phosphopentomutase (EC 5.4.2.2, 5.4.2.7), encoded by AAFPMBHG_03545 or AAFPMBHG_04601. MetaNetX MNXR103115.
- H2O + Alpha-D-Ribose 5-phosphate -> Phosphate + D-Ribose in the cytosol. Ribose 5-phosphate phosphatase, encoded by AAFPMBHG_02740 or AAFPMBHG_03302 or AAFPMBHG_03432 or AAFPMBHG_03482 or AAFPMBHG_04021. MetaNetX MNXR103410.
- D-Glyceraldehyde + H+ + Nicotinamide adenine dinucleotide - reduced <-> Glycerol + Nicotinamide adenine dinucleotide in the cytosol. Alcohol dehydrogenase (glycerol) (EC 1.1.1.21, 1.1.1.72), encoded by AAFPMBHG_02446 or AAFPMBHG_02653 or AAFPMBHG_02755 or AAFPMBHG_03894. Rhea 30027, 30028; KEGG R01036; MetaNetX MNXR95709.
- Glycerol + Nicotinamide adenine dinucleotide -> Dihydroxyacetone + H+ + Nicotinamide adenine dinucleotide - reduced in the cytosol. Glycerol dehydrogenase (EC 1.1.1.6), encoded by AAFPMBHG_03225 or AAFPMBHG_04459 or AAFPMBHG_04603. Rhea 13769, 13770; KEGG R01034; MetaNetX MNXR100326.
- ATP + Glycerol -> ADP + Glycerol 3-phosphate + H+ in the cytosol. Glycerol kinase (EC 2.7.1.30), encoded by AAFPMBHG_01773 or AAFPMBHG_04300. Rhea 21644, 21645; KEGG R00847; MetaNetX MNXR100348.
- Glycerol 3-phosphate + H2O -> Glycerol + Phosphate in the cytosol. Glycerol-3-phosphatase (EC 3.1.3.2, 3.1.3.21), encoded by AAFPMBHG_03302 or AAFPMBHG_03432. KEGG R00841; MetaNetX MNXR99894.
- Butanol + Nicotinamide adenine dinucleotide <-> Butanal + H+ + Nicotinamide adenine dinucleotide - reduced in the cytosol. Alcohol dehydrogenase (butanol) (EC 1.1.1.-), encoded by AAFPMBHG_02653 or AAFPMBHG_02755. Rhea 33199, 33200; KEGG R03544; MetaNetX MNXR95728.
- Butanal + H2O + Nicotinamide adenine dinucleotide -> Butyrate (n-C4:0) + 2 H+ + Nicotinamide adenine dinucleotide - reduced in the cytosol. Aldehyde dehydrogenase (butanal, NAD), no gene assigned. MetaNetX MNXR95755.
- Acetyl-CoA + Butyrate (n-C4:0) -> Acetate + Butanoyl-CoA in the cytosol. Acetyl-CoA:butyrate-CoA transferase (EC 2.8.3.8), encoded by AAFPMBHG_01039 or (AAFPMBHG_02081 and AAFPMBHG_02082). MetaNetX MNXR96217.
- H2O + Nicotinamide adenine dinucleotide + Phenylacetaldehyde <-> 2 H+ + Nicotinamide adenine dinucleotide - reduced + Phenylacetic acid in the cytosol. Aldehyde dehydrogenase (phenylacetaldehyde, NAD) (EC 1.2.1.39, 1.2.1.5), no gene assigned. Rhea 21392, 21393; KEGG R02536; MetaNetX MNXR95743.
- Allantoate + 2 H2O + 2 H+ -> CO2 + 2 Ammonium + (-)-Ureidoglycolate in the cytosol. Allantoate amidohydrolase (EC 3.5.3.9), encoded by AAFPMBHG_00339. Rhea 32279, 32280; MetaNetX MNXR95768.
- D-Altronate -> 2-Dehydro-3-deoxy-D-gluconate + H2O in the cytosol. Altronate hydrolase (EC 4.2.1.7), encoded by AAFPMBHG_01841 or AAFPMBHG_01842 or AAFPMBHG_03328. Rhea 15957, 15958; KEGG R01540; MetaNetX MNXR138045.
- 2-Dehydro-3-deoxy-D-gluconate + ATP -> 2-Dehydro-3-deoxy-D-gluconate 6-phosphate + ADP + H+ in the cytosol. 2-dehydro-3-deoxygluconokinase (EC 2.7.1.178, 2.7.1.45), encoded by AAFPMBHG_02103. Rhea 14797, 14798; KEGG R01541; MetaNetX MNXR138209.
- D Arabinose <-> D-Ribulose in the cytosol. L-fucose isomerase (EC 5.3.1.3), encoded by AAFPMBHG_02469. Rhea 13849, 13850; KEGG R01577; MetaNetX MNXR95909.
- L-Arabinose <-> L-Ribulose in the cytosol. L-arabinose isomerase (EC 5.3.1.4, 5.3.1.5), encoded by AAFPMBHG_03668. MetaNetX MNXR95922.
- ATP + L-Ribulose -> ADP + H+ + L-Ribulose 5-phosphate in the cytosol. L-ribulokinase (L-ribulose) (EC 2.7.1.16), encoded by AAFPMBHG_03667. Rhea 22072, 22073; KEGG R02439; MetaNetX MNXR103433.
- L-Ribulose 5-phosphate <-> D-Xylulose 5-phosphate in the cytosol. L-ribulose-phosphate 4-epimerase (EC 5.1.3.4), encoded by AAFPMBHG_02451 or AAFPMBHG_03669. Rhea 22368, 22369; KEGG R05850; MetaNetX MNXR103434.
- L-Arginine + H2O -> L-Citrulline + Ammonium in the cytosol. Arginine deiminase (EC 3.5.3.6), encoded by AAFPMBHG_04428. Rhea 19597, 19598; KEGG R00552; MetaNetX MNXR95941.
- L-ascorbate-6-phosphate + H2O -> 3-keto-L-gulonate-6-phosphate + H+ in the cytosol. L-ascorbate 6-phosphate lactonase (EC 3.1.1.-), encoded by AAFPMBHG_02835. Rhea 28803, 28804; KEGG R07677; MetaNetX MNXR138067.
- 3-keto-L-gulonate-6-phosphate + H+ -> CO2 + L-Xylulose 5-phosphate in the cytosol. 3-keto-L-gulonate 6-phosphate decarboxylase (EC 4.1.1.85), encoded by AAFPMBHG_02449. Rhea 14353, 14354; KEGG R07125; MetaNetX MNXR100935.
- L-Xylulose 5-phosphate -> L-Ribulose 5-phosphate in the cytosol. L-xylulose 5-phosphate 3-epimerase (EC 5.-.-.-, 5.1.3.22), encoded by AAFPMBHG_02450. Rhea 18497, 18498; KEGG R03244; MetaNetX MNXR105224.